One subsystem of 726.440 (emmamglass/PATHGENN), a genome-scale metabolic model of Haemophilus haemolyticus: 3 reactions and 1 gene.
The model file names no subsystems; reactions are grouped by the subsystem or pathway that their identifiers have in BiGG, VMH, KEGG or MetaCyc, so a group may be only a fragment of its pathway.
The model names genes by KEGG entries, such as mani:DP067_02240. These are probably homologs, not this organism's own genes.

- Trinitrotoluene + 2 NADPH + 2 H+ <-> 4-Hydroxylamino-2,6-dinitrotoluene + H2O + 2 NADP in the cytosol. rxn07804 (EC 1.-.-.-), encoded by mani:DP067_02240.
- 2 NADH + 2 H+ + Trinitrotoluene <-> H2O + 2 NAD + 4-Hydroxylamino-2,6-dinitrotoluene in the cytosol. rxn07807 (EC 1.-.-.-), encoded by mani:DP067_02240.
- 2 NADH + 2 H+ + Trinitrotoluene <-> 2-Hydroxylamino-4,6-dinitrotoluene + H2O + 2 NAD in the cytosol. rxn07832 (EC 1.-.-.-), encoded by mani:DP067_02240.

Subsystem: Nitrotoluene degradation